YL58 (AGStecher/OMM12-Resource): sporopollenin precursors biosynthesis
Organism: Blautia producta
47 reactions.

- ATP + CoA + Butyrate => PPi + H+ + AMP + Butyryl-CoA in the cytosol. Butanoate:CoA ligase (AMP-forming) (EC 6.2.1.3), no gene assigned.
- ATP + CoA + fa1 => PPi + AMP + fa1coa in the cytosol. FACOAL140(ISO) (EC 6.2.1.3), no gene assigned.
- ATP + CoA + fa4 => PPi + AMP + fa4coa in the cytosol. FACOAL150(anteiso) (EC 6.2.1.3), no gene assigned.
- ATP + CoA + fa3 => PPi + AMP + fa3coa in the cytosol. FACOAL150(ISO) (EC 6.2.1.3), no gene assigned.
- ATP + CoA + fa6 => PPi + AMP + fa6coa in the cytosol. FACOAL160(ISO) (EC 6.2.1.3), no gene assigned.
- ATP + CoA + fa12 => PPi + AMP + fa12coa in the cytosol. FACOAL170(anteiso) (EC 6.2.1.3), no gene assigned.
- ATP + CoA + fa11 => PPi + AMP + fa11coa in the cytosol. FACOAL170(ISO) (EC 6.2.1.3), no gene assigned.
- ATP [cytosol] + CoA [cytosol] + H+ [extracellular space] + Decanoate [extracellular space] => PPi [cytosol] + 2 H+ [cytosol] + AMP [cytosol] + Decanoyl-CoA [cytosol]. fatty-acid-CoA ligase (decanoate transport via vectoral Co-A coupling) (EC 6.2.1.3), no gene assigned.
- H2O + Decanoyl-CoA => H+ + CoA + Decanoate in the cytosol. decanoyl-CoA hydrolase (EC 3.1.2.2), no gene assigned.
- ATP + CoA + Decanoate => PPi + H+ + AMP + Decanoyl-CoA in the cytosol. fatty-acid--CoA ligase (decanoate), peroxisomal (EC 6.2.1.3), no gene assigned.
- ATP [cytosol] + CoA [cytosol] + H+ [extracellular space] + ddca [extracellular space] => PPi [cytosol] + 2 H+ [cytosol] + AMP [cytosol] + Lauroyl-CoA [cytosol]. fatty-acid-CoA ligase (dodecanoate transport via vectoral Co-A coupling) (EC 6.2.1.3), no gene assigned.
- H2O + Lauroyl-CoA => H+ + CoA + ddca in the cytosol. lauroyl-CoA hydrolase (EC 3.1.2.2), no gene assigned.
- ATP + CoA + ddca => PPi + H+ + AMP + Lauroyl-CoA in the cytosol. acyl-coenzyme A ligase (EC 6.2.1.3), no gene assigned.
- ATP [cytosol] + CoA [cytosol] + H+ [extracellular space] + Myristic acid [extracellular space] => PPi [cytosol] + 2 H+ [cytosol] + AMP [cytosol] + Myristoyl-CoA [cytosol]. fatty-acid-CoA ligase (tetradecanoate transport via vectoral Co-A coupling) (EC 6.2.1.3), no gene assigned.
- H2O + Myristoyl-CoA => H+ + CoA + Myristic acid in the cytosol. myristoyl-CoA hydrolase (EC 3.1.2.2), no gene assigned.
- ATP + CoA + Myristic acid => PPi + H+ + AMP + Myristoyl-CoA in the cytosol. acyl-coenzyme A ligase (EC 6.2.1.3), no gene assigned.
- ATP [cytosol] + CoA [cytosol] + H+ [extracellular space] + tetradecenoate [extracellular space] => PPi [cytosol] + H+ [cytosol] + AMP [cytosol] + Tetradecenoyl-CoA [cytosol]. fatty-acid-CoA ligase (tetradecenoate transport via vectoral Co-A coupling) (EC 6.2.1.3), no gene assigned.
- ATP [cytosol] + CoA [cytosol] + H+ [extracellular space] + Palmitate [extracellular space] => PPi [cytosol] + 2 H+ [cytosol] + AMP [cytosol] + Palmitoyl-CoA [cytosol]. fatty-acid-CoA ligase (hexadecanoate transport via vectoral Co-A coupling) (EC 6.2.1.3), no gene assigned.
- H2O + Palmitoyl-CoA => H+ + CoA + Palmitate in the cytosol. Palmitoyl-CoA hydrolase (EC 3.1.2.2), no gene assigned.
- ATP + CoA + Palmitate => PPi + H+ + AMP + Palmitoyl-CoA in the cytosol. Palmitate:CoA ligase (AMP-forming) (EC 6.2.1.3), no gene assigned.
- ATP [cytosol] + CoA [cytosol] + H+ [extracellular space] + hexadecenoate [extracellular space] => PPi [cytosol] + H+ [cytosol] + AMP [cytosol] + Hexadecenoyl-CoA [cytosol]. fatty-acid-CoA ligase (hexadecenoate transport via vectoral Co-A coupling) (EC 6.2.1.3), no gene assigned.
- ATP [cytosol] + CoA [cytosol] + H+ [extracellular space] + ocdca [extracellular space] => PPi [cytosol] + 2 H+ [cytosol] + AMP [cytosol] + strcoa [cytosol]. fatty-acid-CoA ligase (octadecanoate transport via vectoral Co-A coupling) (EC 6.2.1.3), no gene assigned.
- H2O + strcoa => H+ + CoA + ocdca in the cytosol. Stearoyl-CoA hydrolase (EC 3.1.2.2), no gene assigned.
- ATP + CoA + ocdca => PPi + H+ + AMP + strcoa in the cytosol. acyl-coenzyme A ligase (EC 6.2.1.3), no gene assigned.
- ATP [cytosol] + CoA [cytosol] + H+ [extracellular space] + octadecenoate [extracellular space] => PPi [cytosol] + H+ [cytosol] + AMP [cytosol] + Octadecenoyl-CoA [cytosol]. fatty-acid-CoA ligase (octadecenoate transport via vectoral Co-A coupling) (EC 6.2.1.3), no gene assigned.
- ATP [cytosol] + CoA [cytosol] + H+ [extracellular space] + Hexanoate [extracellular space] => PPi [cytosol] + 2 H+ [cytosol] + AMP [cytosol] + Hexanoyl-CoA [cytosol]. fatty-acid-CoA ligase (hexanoate transport via vectoral Co-A coupling) (EC 6.2.1.3), no gene assigned.
- ATP [cytosol] + CoA [cytosol] + H+ [extracellular space] + octanoate [extracellular space] => PPi [cytosol] + 2 H+ [cytosol] + AMP [cytosol] + Octanoyl-CoA [cytosol]. fatty-acid-CoA ligase (octanoate transport via vectoral Co-A coupling) (EC 6.2.1.3), no gene assigned.
- ATP + CoA + octanoate => PPi + H+ + AMP + Octanoyl-CoA in the cytosol. octanoyl-CoA ligase (EC 6.2.1.3), no gene assigned.
- ATP + CoA + octadecynoate => PPi + AMP + Octadecynoyl-CoA in the cytosol. fatty-acid--CoA ligase (octadecynoate) (EC 6.2.1.3), no gene assigned.
- ATP + CoA + Fatty acid (Iso-C16:1) <=> PPi + H+ + AMP + Iso-C16:1 CoA in the cytosol. fatty-acid--CoA ligase (Iso-C16:1) (EC 6.2.1.3), no gene assigned.
- ATP + CoA + Fatty acid (Anteiso-C17:1) <=> PPi + H+ + AMP + Anteiso-C17:1 CoA in the cytosol. fatty-acid--CoA ligase (anteiso-C17:1) (EC 6.2.1.3), no gene assigned.
- ATP + CoA + Fatty acid (Iso-C17:1) <=> PPi + H+ + AMP + Iso-C17:1 CoA in the cytosol. fatty-acid--CoA ligase (Iso-C17:1) (EC 6.2.1.3), no gene assigned.
- ATP + CoA + fa1 => PPi + AMP + Iso-C14:0 CoA in the cytosol. fatty-acid--CoA ligase (Iso-C14:0) (EC 6.2.1.3), no gene assigned.
- ATP + CoA + fa4 => PPi + AMP + Anteiso-C15:0 CoA in the cytosol. fatty-acid--CoA ligase (anteiso-C15:0) (EC 6.2.1.3), no gene assigned.
- ATP + CoA + fa3 => PPi + AMP + Iso-C15:0 CoA in the cytosol. fatty-acid--CoA ligase (Iso-C15:0) (EC 6.2.1.3), no gene assigned.
- ATP + CoA + fa6 => PPi + AMP + Iso-C16:0 CoA in the cytosol. fatty-acid--CoA ligase (Iso-C16:0) (EC 6.2.1.3), no gene assigned.
- ATP + CoA + fa11 => PPi + AMP + Iso-C17:0 CoA in the cytosol. fatty-acid--CoA ligase (Iso-C17:0) (EC 6.2.1.3), no gene assigned.
- H2O + Icosanoyl-CoA => 2 H+ + CoA + Arachidic acid in the cytosol. Icosanoyl-CoA hydrolase (EC 3.1.2.2), no gene assigned.
- H2O + Oleoyl-CoA => H+ + CoA + Oleate in the cytosol. Oleoyl-CoA hydrolase (EC 3.1.2.2), no gene assigned.
- ATP + CoA + Oleate => PPi + H+ + AMP + cis-octadec-9-enoyl-coa in the cytosol. acyl coa transferase (c18:1(c9)) (EC 6.2.1.3), no gene assigned.
- H2O + Linoleoyl-CoA => 2 H+ + CoA + Linoleate in the cytosol. Linoleoyl-CoA hydrolase (EC 3.1.2.2), no gene assigned.
- H2O + alpha-Linolenoyl-CoA => 2 H+ + CoA + Linolenate in the cytosol. rxn11713 (EC 3.1.2.2), no gene assigned.
- H2O + (5Z,8Z,11Z,14Z,17Z)-Icosapentaenoyl-CoA => 2 H+ + CoA + Eicosapentaenoic acid in the cytosol. rxn11714 (EC 3.1.2.2), no gene assigned.
- H2O + (4Z,7Z,10Z,13Z,16Z,19Z)-Docosahexaenoyl-CoA => 2 H+ + CoA + Docosahexaenoic acid in the cytosol. rxn11715 (EC 3.1.2.2), no gene assigned.
- H2O + gamma-Linolenoyl-CoA => 2 H+ + CoA + Gamolenic acid in the cytosol. rxn11716 (EC 3.1.2.2), no gene assigned.
- H2O + 8,11,14-Icosatrienoyl-CoA => 2 H+ + CoA + 8,11,14-Icosatrienoate in the cytosol. rxn11717 (EC 3.1.2.2), no gene assigned.
- H2O + Arachidonyl-CoA => 2 H+ + CoA + Arachidonate in the cytosol. rxn11718 (EC 3.1.2.2), no gene assigned.